A KEGG organism pathway
Organism: Ehrlichia chaffeensis Jax (Prokaryotes > Bacteria > Alphaproteobacteria > Ehrlichia)
Derived from the reference map by orthology, which does not show that the pathway is active here.

Reactions
  (S)-3-Hydroxyhexadecanoyl-CoA <=> 3-Oxopalmitoyl-CoA. (S)-3-Hydroxyhexadecanoyl-CoA + NAD+ <=> 3-Oxopalmitoyl-CoA + NADH + H+ (R04737, EC 1.1.1.35). Catalysed by 3-hydroxyacyl-CoA dehydrogenase: ECHJAX_0543.
  (S)-3-Hydroxytetradecanoyl-CoA <=> 3-Oxotetradecanoyl-CoA. (S)-3-Hydroxytetradecanoyl-CoA + NAD+ <=> 3-Oxotetradecanoyl-CoA + NADH (R04739, EC 1.1.1.35). Catalysed by 3-hydroxyacyl-CoA dehydrogenase: ECHJAX_0543.
  (S)-3-Hydroxydodecanoyl-CoA <=> 3-Oxododecanoyl-CoA. (S)-3-Hydroxydodecanoyl-CoA + NAD+ <=> 3-Oxododecanoyl-CoA + NADH + H+ (R04741, EC 1.1.1.35). Catalysed by 3-hydroxyacyl-CoA dehydrogenase: ECHJAX_0543.
  (S)-Hydroxydecanoyl-CoA <=> 3-Oxodecanoyl-CoA. (S)-Hydroxydecanoyl-CoA + NAD+ <=> 3-Oxodecanoyl-CoA + NADH + H+ (R04743, EC 1.1.1.35). Catalysed by 3-hydroxyacyl-CoA dehydrogenase: ECHJAX_0543.
  (S)-3-Hydroxyoctanoyl-CoA <=> 3-Oxooctanoyl-CoA. (S)-3-Hydroxyoctanoyl-CoA + NAD+ <=> 3-Oxooctanoyl-CoA + NADH + H+ (R04745, EC 1.1.1.35). Catalysed by 3-hydroxyacyl-CoA dehydrogenase: ECHJAX_0543.
  (S)-Hydroxyhexanoyl-CoA <=> 3-Oxohexanoyl-CoA. (S)-Hydroxyhexanoyl-CoA + NAD+ <=> 3-Oxohexanoyl-CoA + NADH + H+ (R04748, EC 1.1.1.35). Catalysed by 3-hydroxyacyl-CoA dehydrogenase: ECHJAX_0543.
  (S)-3-Hydroxybutanoyl-CoA <=> Acetoacetyl-CoA. (S)-3-Hydroxybutanoyl-CoA + NAD+ <=> Acetoacetyl-CoA + NADH + H+ (R01975, EC 1.1.1.35). Catalysed by 3-hydroxyacyl-CoA dehydrogenase: ECHJAX_0543.

Compounds on the reference map, across all species
CoA; Acetyl-CoA; Aldehyde; Butanoyl-CoA; Palmitoyl-CoA; Fatty acid; Primary alcohol; Acyl-carrier protein; Hexadecanoic acid; Acetoacetyl-CoA; Reduced rubredoxin; Oxidized rubredoxin; Glutarate; Hexadecanal; Glutaryl-CoA; Long-chain fatty acid; 1-Hexadecanol; Crotonoyl-CoA; (S)-3-Hydroxybutanoyl-CoA; Alkane; Lauroyl-CoA; Octanoyl-CoA; Tetradecanoyl-CoA; L-Palmitoylcarnitine; 2-trans-Dodecenoyl-CoA; omega-Hydroxy fatty acid; (R)-3-Hydroxybutanoyl-CoA; alpha-Hydroxy fatty acid; (S)-3-Hydroxyhexadecanoyl-CoA; 3-Oxopalmitoyl-CoA; (S)-3-Hydroxytetradecanoyl-CoA; 3-Oxotetradecanoyl-CoA; (S)-3-Hydroxydodecanoyl-CoA; 3-Oxododecanoyl-CoA; (S)-Hydroxydecanoyl-CoA; 3-Oxodecanoyl-CoA; (S)-3-Hydroxyoctanoyl-CoA; 3-Oxooctanoyl-CoA; (S)-Hydroxyhexanoyl-CoA; 3-Oxohexanoyl-CoA; Hexanoyl-CoA; trans-Hex-2-enoyl-CoA; trans-Hexadec-2-enoyl-CoA; trans-Tetradec-2-enoyl-CoA; Decanoyl-CoA; trans-Dec-2-enoyl-CoA; trans-Oct-2-enoyl-CoA; trans,cis-Lauro-2,6-dienoyl-CoA; cis,cis-3,6-Dodecadienoyl-CoA; Long-chain acyl-[acyl-carrier protein]

Name of this pathway: Fatty acid degradation - Ehrlichia chaffeensis Jax
KEGG pathway echj00071
Class: Metabolism > Lipid metabolism

Related pathways
  Citrate cycle (TCA cycle); Fatty acid biosynthesis; Glycerolipid metabolism; Glyoxylate and dicarboxylate metabolism; Butanoate metabolism
